Pathway: Nitrotoluene degradation - Psychrobacter sp. KH172YL61
KEGG pathway pky00633
Organism: Psychrobacter sp. KH172YL61 (Prokaryotes > Bacteria > other Gammaproteobacteria > Psychrobacter)
The steps and any description are KEGG's general ones. This genome's genes are matched to them by orthology.
Class: Metabolism > Xenobiotics biodegradation and metabolism

Reactions:
* Trinitrotoluene => 4-Hydroxylamino-2,6-dinitrotoluene. Trinitrotoluene + 2 NADPH + 2 H+ <=> 4-Hydroxylamino-2,6-dinitrotoluene + 2 NADP+ + H2O (R08014, EC 1.-.-.-). Catalysed by N-ethylmaleimide reductase: PKHYL_03080, PKHYL_12950.
* Trinitrotoluene => 4-Hydroxylamino-2,6-dinitrotoluene. Trinitrotoluene + 2 NADH + 2 H+ <=> 4-Hydroxylamino-2,6-dinitrotoluene + 2 NAD+ + H2O (R08017, EC 1.-.-.-). Catalysed by N-ethylmaleimide reductase: PKHYL_03080, PKHYL_12950.
* Trinitrotoluene => 2-Hydroxylamino-4,6-dinitrotoluene. Trinitrotoluene + 2 NADH + 2 H+ <=> 2-Hydroxylamino-4,6-dinitrotoluene + 2 NAD+ + H2O (R08042, EC 1.-.-.-). Catalysed by N-ethylmaleimide reductase: PKHYL_03080, PKHYL_12950.
